EMBL GEMs Lactobacillus equicursoris DSM 19284 JCM 14600 CIP 110162: Citric Acid Cycle
Organism: Lactobacillus equicursoris DSM 19284 JCM 14600 CIP 110162
3 reactions and 3 genes.
The model file names no subsystems; reactions are grouped by the subsystem or pathway that their identifiers have in BiGG, VMH, KEGG or MetaCyc, so a group may be only a fragment of its pathway.

1. Fumarase (FUM), EC 4.2.1.2
   Fumarate + H2O ⇌ L-Malate  (cytosol)
   Genes: WP_008463672.1

2. Malate dehydrogenase (MDH), EC 1.1.1.37
   L-Malate + NAD+ ⇌ H+ + NADH + Oxaloacetate  (cytosol)
   Genes: WP_008462586.1

3. 2 oxoglutarate decarboxylase (OXGDC), EC 4.1.1.71
   2-Oxoglutarate + H+ → CO2 + Succinic semialdehyde  (cytosol)
   Genes: WP_008460692.1